Valine, leucine and isoleucine biosynthesis in an organism or community that the file does not name
Subsystem of HOT1A3_annotate_genome_nogap_model_SEED_model (wosnat/HOT1A3-model), a genome-scale metabolic model of an organism or community that the file does not name. It holds 8 reactions and 6 genes.
The model file names no subsystems; reactions are grouped by the subsystem or pathway that their identifiers have in BiGG, VMH, KEGG or MetaCyc, so a group may be only a fragment of its pathway.

1. L-Valine:pyruvate aminotransferase, EC 2.6.1.66
   Pyruvate + L-Valine <-> L-Alanine + 3-Methyl-2-oxobutanoate  (cytosol_0)
   Genes: ACZ81_RS11410

2. acetyl CoA 3 methyl 2 oxobutanoate C acetyltransferase thioester hydrolysing carboxymethyl forming, EC 2.3.3.13, 4.1.3.12
   H2O + Acetyl-CoA + 3-Methyl-2-oxobutanoate -> CoA + H+ + 2-Isopropylmalate  (cytosol_0)
   Genes: ACZ81_RS04565

3. 2-Isopropylmalate hydro-lyase, EC 4.2.1.33
   2-Isopropylmalate <-> H2O + 2-Isopropylmaleate  (cytosol_0)
   Genes: ACZ81_RS04550 or ACZ81_RS04555

4. 3-Isopropylmalate hydro-lyase, EC 4.2.1.33
   3-Isopropylmalate <-> H2O + 2-Isopropylmaleate  (cytosol_0)
   Genes: ACZ81_RS04550 or ACZ81_RS04555

5. 3-Isopropylmalate:NAD+ oxidoreductase, EC 1.1.1.85
   NAD + 3-Isopropylmalate <-> NADH + H+ + 2-isopropyl-3-oxosuccinate  (cytosol_0)
   Genes: ACZ81_RS04560

6. 2-Oxo-4-methyl-3-carboxypentanoate decarboxylation
   H+ + 2-isopropyl-3-oxosuccinate -> CO2 + 4MOP  (cytosol_0)
   Genes: ACZ81_RS04560

7. 2 3 Dihydroxy 3 methylpentanoate hydro lyase, EC 4.2.1.9
   2,3-Dihydroxy-3-methylvalerate -> H2O + 3MOP  (cytosol_0)
   Genes: ACZ81_RS19600

8. 2R 3S 3 methylmalate NAD plus oxidoreductase, EC 1.1.1.85
   NADH + CO2 + 2-Oxobutyrate <-> NAD + D-erythro-3-Methylmalate  (cytosol_0)
   Genes: ACZ81_RS04560

Genes: ACZ81_RS04565, ACZ81_RS11410, ACZ81_RS04550, ACZ81_RS04555, ACZ81_RS04560, ACZ81_RS19600